# Vancomycin resistance - Chlamydia psittaci 08DC60
KEGG pathway cht01502
Organism: Chlamydia psittaci 08DC60 (Prokaryotes > Bacteria > Chlamydiota > Chlamydia)
Genes are placed on KEGG's reference pathway by orthology. The organism may not use every step.
Class: Human Diseases > Drug resistance: antimicrobial

Vancomycin (VCM) is a glycopeptide antibiotic agent that inhibits the synthesis of peptidolgycan in the production of bacterial cell walls. It is active in most Gram-positive bacteria and acts by binding to the D-Ala-D-Ala C-terminus of pentapeptide, thus blocking the addition of subunits to the peptidoglycan backbone. The resistance to VCM was first described among enterococci in the late 1980s in Europe. Subsequently, vancomycin-resistant enteococci (VRE) have been observed in many countries. The genes encoding resistance are carried on plasmids that can tranfer themselves from cell to cell and on tranponsons that can jump from plamids to the chromosome. Up to now, at least six resistance operon types are characterized, namely VanA, VanB, VanC, VanD, VanE and VanG. The VanA and VanB operons are detected on plasmids or in the chromosome, whereas the rest are found in the chromosome. In addition, Streptomyces, which is non-pathogenic, non-glycopeptide-producing actinomycete, also shows high-level resistance to VCM. In Streptomyces, novel genes (vanK and vanJ) are characterized with no counterparts found in the resistance clusters of pathogenic bacteria. The expression of vancomycin resistance pathway is induced by the VanS-VanR two component system, and D-Ala-D-Lac or D-Ala-D-Ser dipsipeptides are formed in place of D-Ala-D-Ala dipeptide. Thus, VCM cannot bind to pentadepsipeptide[D-Lac] or pentadepsipeptide[D-Ser]. The D-Ala-D-Lac variation shows high levels of resistance to VCM, especially in VanA type, wheras the D-Ala-D-Ser variation shows low levels of resistance. The modified pepidoglycan can interact with cross-linking enzymes (PBPs), thus cell wall is successfully formed.

Genes
murC (CPS0D_0926): UDP-N-acetylmuramate--alanine ligase [K01921; EC 6.3.2.4]
murF (CPS0D_0932): UDP-N-acetylmuramoyl-tripeptide--D-alanyl-D-alanine ligase [K01929; EC 6.3.2.10]
mraY (CPS0D_0931): phospho-N-acetylmuramoyl-pentapeptide-transferase [K01000; EC 2.7.8.13]
CPS0D_0927: putative UDP-N-acetylglucosamine--N-acetylmuramyl-(pentapeptide) pyrophosphoryl-undecaprenol N-acetylglucosamine transferase [K02563; EC 2.4.1.227]
